Ubiquinone and other terpenoid-quinone biosynthesis in Enterobacter ludwigii
Subsystem of 299767.18 (emmamglass/ProbioticsAndWomensHealth), a genome-scale metabolic model of Enterobacter ludwigii. It holds 32 reactions and 46 genes.
The model file names no subsystems; reactions are grouped by the subsystem or pathway that their identifiers have in BiGG, VMH, KEGG or MetaCyc, so a group may be only a fragment of its pathway.
The model names genes by KEGG entries, such as eec:EcWSU1_04339. These are probably homologs, not this organism's own genes.

1. 4-hydroxy-3-polyprenylbenzoate carboxy-lyase (rxn33766_c), EC 4.1.1.-
   2-Polyprenylphenol + CO2 <-> H+ + 4-Hydroxy-3-polyprenylbenzoate  (cytosol)
   Genes: eec:EcWSU1_04339 or eec:EcWSU1_03557 or elg:BH714_11990 or kpn:KPN_01161

2. Polyisopentenylpyrolinate:4-hydroxybenzoate nonaprenyltransferase (rxn11643_c), EC 2.5.1.-, 2.5.1.39
   Polyprenyl diphosphate + 4-Hydroxybenzoate <-> 4-Hydroxy-3-polyprenylbenzoate + PPi + H+  (cytosol)
   Genes: elg:BH714_19040

3. RXN-2562 (rxn23800_c), EC 2.1.1.95
   delta-Tocopherol + S-Adenosyl-L-methionine -> beta-Tocopherol + S-Adenosyl-homocysteine + H+  (cytosol)
   Genes: moc:BB934_00915 or sphb:EP837_02656

4. R05614 (rxn32357_c), EC 2.1.1.64
   2-Octaprenyl-3-methyl-5-hydroxy-6-methoxy-1,4-benzoquinone + S-Adenosyl-L-methionine <-> Ubiquinone-8 + S-Adenosyl-homocysteine + 3 H+  (cytosol)
   Genes: tpty:NCTC11468_02487 or eec:EcWSU1_03122 or egm:AYC65_00615 or dmg:GY50_0572 or sphm:G432_17560

5. S-Adenosyl-L-Methionine:3-(All-Trans-Octaprenyl)Benzene-1,2-Diol 2-O-Methyltransferase (rxn03395_c), EC 2.1.1.222
   2-Octaprenyl-6-hydroxyphenol + S-Adenosyl-L-methionine <-> 2-Octaprenyl-6-methoxyphenol + S-Adenosyl-homocysteine + H+  (cytosol)
   Genes: tpty:NCTC11468_02487 or eec:EcWSU1_03122 or egm:AYC65_00615 or dmg:GY50_0572 or sphm:G432_17560

6. S-Adenosyl-L-Methionine:3-Polyprenylcatechol 1-O-Methyltransferase; (rxn33220_c), EC 2.1.1.-, 2.1.1.222
   3-Polyprenylcatechol + S-Adenosyl-L-methionine <-> 2-Polyprenyl-6-methoxyphenol + S-Adenosyl-homocysteine + H+  (cytosol)
   Genes: tpty:NCTC11468_02487 or eec:EcWSU1_03122 or egm:AYC65_00615 or dmg:GY50_0572 or sphm:G432_17560

7. R08781 (rxn15785_c), EC 2.1.1.114, 2.1.1.64
   2-Polyprenyl-3-methyl-5-hydroxy-6-methoxy-1,4-benzoquinone + S-Adenosyl-L-methionine <-> Q + S-Adenosyl-homocysteine  (cytosol)
   Genes: tpty:NCTC11468_02487 or eec:EcWSU1_03122 or egm:AYC65_00615 or dmg:GY50_0572 or sphm:G432_17560

8. R08774 (rxn15783_c), EC 2.1.1.201
   2-Polyprenyl-6-methoxy-1,4-benzoquinone + S-Adenosyl-L-methionine <-> 2-Polyprenyl-3-methyl-6-methoxy-1,4-benzoquinone + S-Adenosyl-homocysteine + H+  (cytosol)
   Genes: paro:CUV01_08375 or dor:Desor_3431 or sali:L593_04045 or eec:EcWSU1_04347

9. S-Adenosyl-L-Methione:Demethylmenaquinone Methyltransferase (rxn06831_c), EC 2.1.1.163
   2dmmq7 + S-Adenosyl-L-methionine <-> S-Adenosyl-homocysteine + H+ + mql7  (cytosol)
   Genes: paro:CUV01_08375 or dor:Desor_3431 or sali:L593_04045 or eec:EcWSU1_04347

10. S-adenosyl-L-methione:demethylmenaquinol methyltransferase (rxn16584_c), EC 2.1.1.163
   Demethylmenaquinol + S-Adenosyl-L-methionine <-> S-Adenosyl-homocysteine + H+ + Menaquinol  (cytosol)
   Genes: paro:CUV01_08375 or dor:Desor_3431 or sali:L593_04045 or eec:EcWSU1_04347

11. Nadh:Menaquinone Oxidoreductase (rxn11156_c), EC 1.6.5.2
   NADH + H+ + mql7 <-> NAD + Menaquinol  (cytosol)
   Genes: dgi:Desgi_2643 or esj:SJ05684_b55300 or eec:EcWSU1_01600 or rsp:RSP_3025 or elg:BH714_16720 or dat:HRM2_16600 or ncn:BZZ01_16035

12. R08775 (rxn15784_c), EC 1.14.13.-
   NADPH + O2 + 2-Polyprenyl-3-methyl-6-methoxy-1,4-benzoquinone <-> 2-Polyprenyl-3-methyl-5-hydroxy-6-methoxy-1,4-benzoquinone + H2O + NADP  (cytosol)
   Genes: elg:BH714_02275

13. R08773 (rxn15782_c), EC 1.14.13.-
   O2 + 2-Polyprenyl-6-methoxyphenol <-> 2-Polyprenyl-6-methoxy-1,4-benzoquinone + H2O  (cytosol)
   Genes: elg:BH714_21240

14. S-adenosyl-L-methionine:gamma-tocopherol 5-O-methyltransferase (rxn27334_c), EC 2.1.1.95
   gamma-Tocopherol + S-Adenosyl-L-methionine -> Vitamin E + S-Adenosyl-homocysteine + H+  (cytosol)
   Genes: moc:BB934_00915 or sphb:EP837_02656

15. 4-Hydroxybenzoyl-CoA hydrolase (rxn00965_c), EC 3.1.2.23
   4-Hydroxybenzoyl-CoA + H2O -> CoA + H+ + 4-Hydroxybenzoate  (cytosol)
   Genes: hja:BST95_18820 or sclo:SCLO_1003250 or gpb:HDN1F_32790

16. All-Trans-Octaprenyl-Diphosphate:4-Hydroxybenzoate 3-Octaprenyltransferase (rxn03893_c), EC 2.5.1.-, 2.5.1.39
   4-Hydroxybenzoate + Farnesylfarnesylgeraniol -> 3-Octaprenyl-4-hydroxybenzoate + PPi + H+  (cytosol)
   Genes: elg:BH714_19040

17. rxn03394 (rxn03394_c), EC 1.14.13.-
   2-Octaprenylphenol + NADPH + O2 + H+ -> 2-Octaprenyl-6-hydroxyphenol + H2O + NADP  (cytosol)
   Genes: eec:EcWSU1_03705

18. 2-polyprenylphenol,NADPH:oxygen oxidoreductase (6-hydroxylating) (rxn32466_c)
   NADPH + O2 + H+ + 2-Polyprenylphenol <-> H2O + NADP + 3-Polyprenylcatechol  (cytosol)
   Genes: eec:EcWSU1_03705

19. rxn03397_c, EC 2.1.1.201
   2-Octaprenyl-6-methoxy-1,4-benzoquinone + S-Adenosyl-L-methionine -> 2-Octaprenyl-3-methyl-6-methoxy-1,4-benzoquinone + S-Adenosyl-homocysteine + H+  (cytosol)
   Genes: paro:CUV01_08375 or dor:Desor_3431 or sali:L593_04045 or eec:EcWSU1_04347

20. 2-Octaprenyl-3-Methyl-6-Methoxy-1,4-Benzoquinone ,Nadph2:Oxygen Oxidoreductase (rxn04139_c), EC 1.14.13.-
   NADPH + O2 + 3 H+ + 2-Octaprenyl-3-methyl-6-methoxy-1,4-benzoquinone -> 2-Octaprenyl-3-methyl-5-hydroxy-6-methoxy-1,4-benzoquinone + H2O + NADP  (cytosol)
   Genes: elg:BH714_02275

21. Tyrosine Transaminase (rxn37937_c), EC 2.6.1.1, 2.6.1.5, 2.6.1.57
   L-Tyrosine + 2-Oxoglutarate <-> p-hydroxyphenylpyruvate + L-Glutamate  (cytosol)
   Genes: elg:BH714_10795 or elg:BH714_03650 or eec:EcWSU1_00274

22. chorismate pyruvate-lyase (4-hydroxybenzoate-forming) (rxn00966_c), EC 4.1.3.40
   Chorismate -> Pyruvate + 4-Hydroxybenzoate  (cytosol)
   Genes: eec:EcWSU1_00257

23. R07501 (rxn23797_c), EC 2.1.1.-, 2.1.1.295
   2-Methyl-6-phytylquinol + S-Adenosyl-L-methionine -> 2,3-Dimethyl-5-phytylquinol + S-Adenosyl-homocysteine + H+  (cytosol)
   Genes: dml:Dmul_17470

24. Menf (rxn19940_c), EC 5.4.4.2, 5.4.99.6
   Chorismate <-> Isochorismate  (cytosol)
   Genes: eec:EcWSU1_03143 or elg:BH714_01955

25. Sephchc Synthase (rxn17648_c), EC 2.2.1.9
   2-Oxoglutarate + H+ + Isochorismate -> CO2 + 2-Succinyl-5-enolpyruvyl-6-hydroxy-3-cyclohexene-1-carboxylate  (cytosol)
   Genes: elg:BH714_11760

26. 5-Enolpyruvoyl-6-Hydroxy-2-Succinylcyclohex-3-Ene-1-Carboxylate Pyruvate-Lyase [(1R,6R)-6-Hydroxy-2-Succinylcyclohexa-2,4-Diene-1-Carboxylate-Forming] (rxn25492_c), EC 4.2.99.20
   2-Succinyl-5-enolpyruvyl-6-hydroxy-3-cyclohexene-1-carboxylate -> Pyruvate + SHCHC  (cytosol)
   Genes: eec:EcWSU1_03141

27. (1R,6R)-6-hydroxy-2-succinylcyclohexa-2,4-diene-1-carboxylate hydrolyase (2-succinylbenzoate-forming) (rxn20471_c), EC 4.2.1.113
   SHCHC -> Succinylbenzoate + H2O  (cytosol)
   Genes: anm:GFC28_1509 or elg:BH714_11745

28. O-Succinylbenzoate:CoA ligase (AMP-forming) (rxn02831_c), EC 6.2.1.26
   Succinylbenzoate + ATP + CoA -> Succinylbenzoyl-CoA + PPi + AMP + H+  (cytosol)
   Genes: elg:BH714_11740

29. Naphthoate Synthase (rxn32673_c), EC 4.1.3.36
   Succinylbenzoyl-CoA + H+ <-> 1,4-Dihydroxy-2-naphthoyl-CoA + H2O  (cytosol)
   Genes: elg:BH714_11750

30. 1,4-dihydroxy-2-naphthoyl-CoA hydrolase (rxn25494_c), EC 3.1.2.28
   H2O + 1,4-Dihydroxy-2-naphthoyl-CoA -> 1-4-Dihydroxy-2-naphthoate + CoA + H+  (cytosol)
   Genes: amq:AMETH_6201 or ege:EM595_0480 or elg:BH714_05545

31. rxn04673 (rxn04673_c), EC 2.5.1.-
   Phytyl diphosphate + 1-4-Dihydroxy-2-naphthoate -> Demethylphylloquinone + CO2 + PPi + 2 H+  (cytosol)
   Genes: elg:BH714_14620

32. rxn04674 (rxn04674_c), EC 2.1.1.163
   Demethylphylloquinone + S-Adenosyl-L-methionine -> Vitamin K1 + S-Adenosyl-homocysteine + H+  (cytosol)
   Genes: paro:CUV01_08375 or dor:Desor_3431 or sali:L593_04045 or eec:EcWSU1_04347